AGORA2 Actinobacillus pleuropneumoniae serovar 13 str N273: Lysine metabolism
Organism: Actinobacillus pleuropneumoniae serovar 13 str N273
15 reactions and 19 genes.

reaction | equation | compartment | EC | gene rule | PMID
ACCOALYS2: Lysine biosynthesis AAA pathway 2/AcetylCoA to Lysine | N2-Acetyl-L-aminoadipyl-delta-phosphate + Nicotinamide adenine dinucleotide phosphate - reduced -> N2-Acetyl-L-aminoadipate semialdehyde + Nicotinamide adenine dinucleotide phosphate + hydrogenphosphate | cytosol | - | APPSER13_RS06385 or APPSER13_RS00070 or WP_005603169.1 or WP_005617709.1 | -
CELYSOR: N2-(D-1-carboxylethyl)-L-lysine:NADP+ oxidoreductase (L-lysine-forming) | Water + Lysopine + Nicotinamide adenine dinucleotide phosphate <-> proton + L-lysine + Nicotinamide adenine dinucleotide phosphate - reduced + Pyruvate | cytosol | - | WP_005616631.1 or APPSER13_RS00860 | -
LYSAM: Lysine 2,3-aminomutase (EC 5.4.3.2) | L-lysine <-> (3S)-3,6-Diaminohexanoate | cytosol | 5.4.3.2 | APPSER13_RS03580 | -
LYSR: Lysine racemase | L-lysine <-> D-lysine | cytosol | - | APPSER13_RS04760 | -
DAHAM: D-2,6-Diaminohexanoic acid 5,6-aminomutase | D-lysine <-> 2,5-Diaminohexanoate | cytosol | - | WP_005618034.1 | -
4HTHDS: 4-hydroxy-tetrahydrodipicolinate synthase | L-Aspartate 4-semialdehyde + Pyruvate <-> 4-hydroxy-tetrahydrodipicolinate + Water + proton | cytosol | - | 754262.3.981.peg | -
4HTHDR: 4-hydroxy-tetrahydrodipicolinate reductase | 4-hydroxy-tetrahydrodipicolinate + proton + Nicotinamide adenine dinucleotide - reduced <-> Water + Nicotinamide adenine dinucleotide + 2,3,4,5-Tetrahydrodipicolinate | cytosol | - | 754262.3.742.peg | -
THDPS: tetrahydrodipicolinate succinylase | Water + Succinyl-CoA + 2,3,4,5-Tetrahydrodipicolinate -> Coenzyme A + N-Succinyl-2-L-amino-6-oxoheptanedioate | cytosol | 2.3.1.117 | 754262.3.1962.peg | -
SDPTA: succinyldiaminopimelate transaminase | 2-Oxoglutarate + N-Succinyl-LL-2,6-diaminoheptanedioate <-> L-glutamate + N-Succinyl-2-L-amino-6-oxoheptanedioate | cytosol | 2.6.1.17 | 754262.3.261_8.peg | -
DAPDA: N-acetyl-L,L-diaminopimelate deacetylase | Water + N6-Acetyl-LL-2,6-diaminoheptanedioate <-> LL-2,6-Diaminoheptanedioate + Acetate | cytosol | 3.5.1.47 | 754262.3.1613_17.peg | -
DAPE: diaminopimelate epimerase | LL-2,6-Diaminoheptanedioate <-> meso-2,6-Diaminoheptanedioate | cytosol | 5.1.1.7 | WP_005617994.1 or APPSER13_RS08015 | -
DAPDC: diaminopimelate decarboxylase | meso-2,6-Diaminoheptanedioate + proton -> Carbon dioxide + L-lysine | cytosol | 4.1.1.20 | 754262.3.224_22.peg | -
HMR_6975: HMR 6975 | S-Adenosyl-L-methionine + Peptidyl-L-lysine -> Protein N6-Methyl-L-Lysine + S-Adenosyl-L-homocysteine | cytosol | 2.1.1.43 | APPSER13_RS01490 | -
HMR_6976: S-Adenosyl-L-Methionine:Cytochrome-C-L-Lysine N6-Methyltransferase | Protein N6-Methyl-L-Lysine + S-Adenosyl-L-methionine -> Protein N6,N6-dimethyl-L-lysine + S-Adenosyl-L-homocysteine | cytosol | 2.1.1.43 | APPSER13_RS01490 | -
SDPDS: succinyl-diaminopimelate desuccinylase | Water + N-Succinyl-LL-2,6-diaminoheptanedioate -> LL-2,6-Diaminoheptanedioate + Succinate | cytosol | 3.5.1.18 | 754262.3.1973.peg | -